Organism: Bos taurus
Category: Metabolic

Summary
A triglyceride (TG, triacylglycerol, TAG, or triacylglyceride) is an ester derived from glycerol and three fatty acids. Triglycerides are the main constituents of body fat in humans and other animals, as well as vegetable fat. They are also present in the blood to enable the bidirectional transference of adipose fat and blood glucose from the liver, and are a major component of human skin oils (Wikipedia). De novo biosynthesis of triglycerides is also known as the phosphatidic acid pathway, and it is mainly associated with the liver and adipose tissue. All membrane-localized enzymes are coloured dark green in the image. First, dihydroxyacetone phosphate (or glycerone phosphate) from glycolysis is used by the cytosolic enzyme glycerol-3-phosphate dehydrogenase [NAD(+)] to synthesize sn-glycerol 3-phosphate. Second, the mitochondrial outer membrane enzyme glycerol-3-phosphate acyltransferase esterifies an acyl-group to the sn-1 position of sn-glycerol 3-phosphate to form 1-acyl-sn-glycerol 3-phosphate (lysophosphatidic acid or LPA). The next three steps are localized to the endoplasmic reticulum membrane. The enzyme 1-acyl-sn-glycerol-3-phosphate acyltransferase converts LPA into phosphatidic acid (1,2-diacyl-sn-glycerol 3-phosphate) by esterifying an acyl-group to the sn-2 position of the glycerol backbone. Next, magnesium-dependent phosphatidate phosphatase catalyzes the conversion of phosphatidic acid into diacylglycerol. Last, the enzyme diacylglycerol O-acyltransferase synthesizes triacylglycerol from diacylglycerol and a fatty acyl-CoA.

Steps
1. NADH + Dihydroxyacetone phosphate + Hydrogen Ion => NAD + Glycerol 3-phosphate; catalyst: Glycerol-3-phosphate dehydrogenase [NAD(+)], cytoplasmic (GPD1)
2. Glycerol 3-phosphate + cis-Vaccenoyl-CoA => Coenzyme A + LPA(18:1(11Z)/0:0); catalyst: Dihydroxyacetone phosphate acyltransferase (GNPAT)
3. Transport: LPA(18:1(11Z)/0:0) [Mitochondrial Outer Membrane] => LPA(18:1(11Z)/0:0) [Endoplasmic Reticulum Membrane]
4. Oleoyl-CoA + LPA(18:1(11Z)/0:0) => Coenzyme A + PA(18:1(11Z)/18:1(9Z)); catalyst: 1-acyl-sn-glycerol-3-phosphate acyltransferase alpha (AGPAT1)
5. Water + PA(18:1(11Z)/18:1(9Z)) => DG(18:1(11Z)/18:1(9Z)/0:0) + Phosphate; catalyst: Lipin 1 (LPIN1)
6. Tetracosanoyl-CoA + DG(18:1(11Z)/18:1(9Z)/0:0) => Coenzyme A + TG(18:1(11Z)/18:1(9Z)/24:0); catalyst: Diacylglycerol O-acyltransferase 1 (DGAT1)

Linked pathways
Glycolysis via Dihydroxyacetone phosphate

Proteins
Glycerol-3-phosphate dehydrogenase [NAD(+)], cytoplasmic (GPD1, Q5EA88); Dihydroxyacetone phosphate acyltransferase (GNPAT, A4IF87); Lipin 1 (LPIN1, E1BPE8); Diacylglycerol O-acyltransferase 1 (DGAT1, Q8MK44); 1-acyl-sn-glycerol-3-phosphate acyltransferase alpha (AGPAT1, Q95JH2)

Metabolites
Coenzyme A; DG(18:1(11Z)/18:1(9Z)/0:0); Dihydroxyacetone phosphate; Glycerol 3-phosphate; Hydrogen Ion; LPA(18:1(11Z)/0:0); NAD; NADH; Oleoyl-CoA; PA(18:1(11Z)/18:1(9Z)); Phosphate; TG(18:1(11Z)/18:1(9Z)/24:0); Tetracosanoyl-CoA; Water; cis-Vaccenoyl-CoA

Pathway: De Novo Triacylglycerol Biosynthesis TG(18:1(11Z)/18:1(9Z)/24:0) (SMP0074892, PW075908)